One subsystem of AGORA2 Salmonella enterica subsp enterica serovar Agona str 69 H 06, a genome-scale metabolic model of Salmonella enterica subsp enterica serovar Agona str 69 H 06, version 2.01: 6 reactions and 4 genes.

1. UDP-apiose:apigenin 7-O-beta-D-glucoside 2-O-beta-D-apiofuranosyltransferase
   Apigenin 7-O-beta-D-glucoside + UDP-apiose <-> Apigenin 7-O-[beta-D-apiosyl-(1->2)-beta-D-glucoside] + proton + UDP  (cytosol)
   Genes: SA69_RS26575

2. arabinotriose arabinosidase, periplasmatic
   Arabinotriose + 2 Water -> 3 L-arabinose  (periplasm)

3. ATP:L-arabinose 1-phosphotransferase
   L-arabinose + ATP <-> ADP + beta-L-Arabinose 1-phosphate  (cytosol)
   Genes: SA69_RS21015 or WP_000143953.1

4. a-galactosidase (melibiose), EC 3.2.1.22
   Water + Melibiose -> D-Galactose + D-glucose  (cytosol)
   Genes: SA69_RS23085

5. a-galactosidase (stachyose), EC 3.2.1.22
   Water + Stachyose <-> D-Galactose + Raffinose  (cytosol)
   Genes: SA69_RS23085

6. Raffinose galactohydrolase, EC 3.2.1.22
   Water + Raffinose -> D-Galactose + Sucrose  (cytosol)
   Genes: SA69_RS23085

Genes: SA69_RS26575, SA69_RS21015, WP_000143953.1, SA69_RS23085

Subsystem: Plant polysaccharide degradation